Ubiquinone and other terpenoid-quinone biosynthesis in Cyanobium gracile PCC 6307
Subsystem of KBase model GCF_000316515.1, a genome-scale metabolic model of Cyanobium gracile PCC 6307. It holds 15 reactions and 14 genes.
The model file names no subsystems; reactions are grouped by the subsystem or pathway that their identifiers have in BiGG, VMH, KEGG or MetaCyc, so a group may be only a fragment of its pathway.

1. solanesyl-diphosphate:4-hydroxybenzoate nonaprenyltransferase (rxn05034_c0), EC 2.5.1.39
   4-Hydroxybenzoate + Solanesyl diphosphate <-> PPi + H+ + Nonaprenyl-4-hydroxybenzoate  (cytosol)
   Genes: CYAGR_RS15285

2. L-Tyrosine:2-oxoglutarate aminotransferase (rxn00527_c0), EC 2.6.1.1, 2.6.1.5, 2.6.1.57
   2-Oxoglutarate + L-Tyrosine <-> L-Glutamate + p-hydroxyphenylpyruvate  (cytosol)
   Genes: (CYAGR_RS04945 and CYAGR_RS15080 and CYAGR_RS11625 and CYAGR_RS03190) or CYAGR_RS13295

3. all-trans-octaprenyl-diphosphate:4-hydroxybenzoate 3-octaprenyltransferase (rxn03893_c0), EC 2.5.1.-, 2.5.1.39
   4-Hydroxybenzoate + Farnesylfarnesylgeraniol -> PPi + H+ + 3-Octaprenyl-4-hydroxybenzoate  (cytosol)
   Genes: CYAGR_RS15285

4. 3-octaprenyl-4-hydroxybenzoate carboxy-lyase (rxn03393_c0), EC 4.1.1.-
   H+ + 3-Octaprenyl-4-hydroxybenzoate -> CO2 + 2-Octaprenylphenol  (cytosol)
   Genes: CYAGR_RS01845 or CYAGR_RS03305

5. Chorismate hydroxymutase (rxn01258_c0), EC 5.4.4.2, 5.4.99.6
   Chorismate <-> Isochorismate  (cytosol)
   Genes: CYAGR_RS13350

6. 2-succinyl-5-enolpyruvyl-6-hydroxy-3-cyclohexene-1-carboxylate synthase (rxn11702_c0), EC 2.2.1.9
   2-Oxoglutarate + H+ + Isochorismate -> CO2 + 2-Succinyl-5-enolpyruvyl-6-hydroxy-3-cyclohexene-1-carboxylate  (cytosol)
   Genes: CYAGR_RS01675

7. 2-succinyl-6-hydroxy-2,4-cyclohexadiene-1-carboxylate synthase (rxn11703_c0), EC 4.2.99.20
   2-Succinyl-5-enolpyruvyl-6-hydroxy-3-cyclohexene-1-carboxylate -> Pyruvate + SHCHC  (cytosol)

8. (1R,6R)-6-hydroxy-2-succinylcyclohexa-2,4-diene-1-carboxylate hydrolyase (2-succinylbenzoate-forming) (rxn02832_c0), EC 4.2.1.113
   SHCHC -> H2O + Succinylbenzoate  (cytosol)
   Genes: CYAGR_RS13360

9. O-Succinylbenzoate:CoA ligase (AMP-forming) (rxn02831_c0), EC 6.2.1.26
   ATP + CoA + Succinylbenzoate -> PPi + AMP + H+ + Succinylbenzoyl-CoA  (cytosol)
   Genes: CYAGR_RS13365

10. O-Succinylbenzoyl-CoA 1,4-dihydroxy-2-naphthoate-lyase (rxn02898_c0), EC 4.1.3.36
   Succinylbenzoyl-CoA -> CoA + 1-4-Dihydroxy-2-naphthoate  (cytosol)
   Genes: CYAGR_RS01670

11. 4-(2-carboxyphenyl)-4-oxobutanoyl-CoA dehydratase (cyclizing) (rxn05024_c0), EC 4.1.3.36
   H+ + Succinylbenzoyl-CoA -> H2O + 1,4-Dihydroxy-2-naphthoyl-CoA  (cytosol)
   Genes: CYAGR_RS01670

12. S-adenosyl-L-methionine:3-(all-trans-octaprenyl)benzene-1,2-diol 2-O-methyltransferase (rxn03395_c0), EC 2.1.1.222
   S-Adenosyl-L-methionine + 2-Octaprenyl-6-hydroxyphenol <-> S-Adenosyl-homocysteine + H+ + 2-Octaprenyl-6-methoxyphenol  (cytosol)
   Genes: CYAGR_RS01835

13. 3-demethylubiquinone-9 3-o-methyltransferase (rxn11946_c0), EC 2.1.1.64
   S-Adenosyl-L-methionine + 2-Octaprenyl-3-methyl-5-hydroxy-6-methoxy-1,4-benzoquinone <-> S-Adenosyl-homocysteine + H+ + Ubiquinone-8  (cytosol)
   Genes: CYAGR_RS01835

14. rxn03397_c0, EC 2.1.1.201
   S-Adenosyl-L-methionine + 2-Octaprenyl-6-methoxy-1,4-benzoquinone -> S-Adenosyl-homocysteine + H+ + 2-Octaprenyl-3-methyl-6-methoxy-1,4-benzoquinone  (cytosol)

15. 2-Octaprenyl-3-methyl-6-methoxy-1,4-benzoquinone ,NADPH2:oxygen oxidoreductase (rxn04139_c0), EC 1.14.13.-
   NADPH + O2 + H+ + 2-Octaprenyl-3-methyl-6-methoxy-1,4-benzoquinone -> H2O + NADP + 2-Octaprenyl-3-methyl-5-hydroxy-6-methoxy-1,4-benzoquinone  (cytosol)